reduced_model_S28 (LewisLabUCSD/iCHO3K): BIOMASS
Organism: an organism or community that the file does not name
6 reactions and 97 genes.

- atp c10h12n5o13p3 + h2o → H+ + phosphate + adp c10h12n5o10p2 in the cytosol. ATP maintenance (EC 3.6.1.15, 3.6.1.3, 3.6.1.5), encoded by Entpd8 or Entpd1 or Entpd3 or Ntpcr.
- 1.372 atp c10h12n5o13p3 + 0.2935 datp c10h12n5o12p3 + 0.2065 dctp c9h12n3o13p3 + 0.2065 dgtp c10h12n5o13p3 + 0.2935 dttp c10h13n2o14p3 + 1.372 h2o → DNA + 1.372 H+ + 1.372 adp c10h12n5o10p2 + 1.372 phosphate + diphosphate in the nucleus. Dna-Directed DNA Polymerase, encoded by Rev3l and Pola2 and Polq and Pold1 and Polb and Pold3 and Pole2 and Poli and Pola1 and Pold2 and Rfc5 and Tent4a and LOC103163165 and Polk and Polm and Poln and Polg and Pole3 and Poll and Polh and Pold4 and Pole and Polg2 and Mybbp1a.
- 29.8303 atp c10h12n5o13p3 [cytosol] + 29.8303 h2o [cytosol] + 0.0954 DNA [nucleus] + 0.025686 glycogen, structure 2 (glycogenin-1,6-{7[1,4-glc], 4[1,4-glc]}) [cytosol] + 4.8676 Biomass Protein [cytosol] + rna (biomass) [cytosol] + 0.195325 Biomass Lipids [cytosol] → 29.8303 H+ [cytosol] + 29.8303 phosphate [cytosol] + 29.8303 adp c10h12n5o10p2 [cytosol]. biomass function of CHO non-producing cell line, no gene assigned.
- 0.0146 1-alkyl 2-acylglycerol 3-phosphocholine [cytosol] + 0.167875 chsterol c [cytosol] + 0.010113 cardiolipin [cytosol] + 0.00685 Diacylglycerol [cytosol] + 0.0011 lysophosphatidylethanolamine [cytosol] + 0.0234 phosphatidate(2-) [cytosol] + 0.01535 1-phosphatidyl-1d-myo-inositol(1-) [cytosol] + 0.321388 phosphatidylcholine [cytosol] + 0.151313 phosphatidylethanolamine [cytosol] + 0.0186 phosphatidylglycerol(1-) [extracellular space] + 0.041225 phosphatidylserine [cytosol] + 0.214088 sphingomyelin betaine [cytosol] + 0.0141 triglyceride [cytosol] → Biomass Lipids [cytosol]. Lipid synthesis, no gene assigned.
- 0.0625 l-argininium(1+) + 0.0511 l-aspartate(1-) + 1.306 atp c10h12n5o13p3 + 0.0511 l-asparagine + 2.306 h2o + 0.0645 l-glutamine + 0.0645 l-glutamate(1-) + 0.0771 l-alanine + 0.0543625 l-proline + 0.01845 l-methionine + 0.0182375 l-histidine + 0.0656 l-serine + 0.088025 glycine + 0.050425 l-threonine + 0.0202 l-cysteine + 0.038 l-isoleucine + 0.083 l-leucine + 0.0716 l-lysinium(1+) + 0.0337 l-phenylalanine + 0.0083 l-tryptophan + 0.0275125 l-tyrosine + 0.0518 l-valine + 2 gtp c10h12n5o14p3 → amp c10h12n5o7p + 3.306 H+ + diphosphate + 2.306 phosphate + 0.306 adp c10h12n5o10p2 + Biomass Protein + 2 gdp c10h12n5o11p2 in the cytosol. Protein synthesis, encoded by (Eif4g1 or Eif4g2 or Eif4g3) and Eif4e and Eif4ebp1 and Eif4ebp2 and Eif4ebp3 and Eif4e2 and Eif4e3 and Eif4e1b and (Eif4a1 or Eif4a3 or Eif4a2) and Eif3f and Eif4h and Eif4b and Eif3a and Eif3b and Eif3e and Eif3i and Eif3h and Eif3g and Eif3m and Eif3k and Eif3l and (Eef1a1 or Eef1a2) and Eef1b2 and Eef1d and Eef1e1 and Eef1g and Eef2.
- 0.104535 atp c10h12n5o13p3 + 0.102935 gtp c10h12n5o14p3 + 0.097355 ctp c9h12n3o14p3 + 0.085376 Uridine 5'-triphosphate → 0.3902 diphosphate + rna (biomass) in the cytosol. RNA synthesis, encoded by LOC100766101 and Polr3b and Polr2b and Polr3e and Polr1a and Papola and Polr2e and Polrmt and Polr2f and Polr2c and LOC100759832 and Polr3g and Papolg and Polr1b and Polr3gl and Polr3f and Polr1e and Polr2d and Polr2k and Polr3a and Polr2h and Tent2 and Polr2g and Polr3d and Polr1c and Polr2l and Polr3c and Polr1d and Papolb and Ripor1 and Polr1h and Tut7 and Tut4 and Tut1 and Polr2a and Pnpt1 and LOC100759490.